AGORA2 Enterobacter cloacae subsp cloacae ENHKU01: Propanoate metabolism
Organism: Enterobacter cloacae subsp cloacae ENHKU01
13 reactions and 24 genes.

reaction | equation | compartment | EC | gene rule | PMID
2HBO: 2-Hydroxybutyrate:NAD+ Oxidoreductase | 2-Hydroxybutyrate + NAD+ <=> 2-Oxobutanoate + H+ + NADH | cytosol | 1.1.1.27 | ECENHK_RS00860 | -
OBTFL: 2-Oxobutanoate formate lyase | 2-Oxobutanoate + CoA => Formate + Propanoyl-CoA | cytosol | 2.3.1.54 | (ECENHK_RS16895 or ECENHK_RS19580 or ECENHK_RS07320) or ECENHK_RS19580 | -
MCITS: 2-Methylcitrate Synthase | H2O + Oxaloacetate + Propanoyl-CoA => 2-methylcitrate(3-) + CoA + H+ | cytosol | 2.3.3.5 | ECENHK_RS01315 | -
PTA2: Phosphate acetyltransferase | phosphate + Propanoyl-CoA => CoA + Propanoyl phosphate | cytosol | 2.3.1.8 | WP_014884644.1 or ECENHK_RS15665 | -
PPAKr: Propionate kinase | ADP + Propanoyl phosphate <=> ATP + Propionate | cytosol | 2.7.2.1 | (ECENHK_RS15660 or WP_014884643.1 or ECENHK_RS19585) or ECENHK_RS19585 or ECENHK_RS19585 | -
ACCOAL: Acetate Coenzyme A Ligase (ADP-Forming) | ATP + CoA + Propionate => ADP + phosphate + Propanoyl-CoA | cytosol | 6.2.1.13 | unknown gene and (WP_014882164.1 or ECENHK_RS01765) | -
PYRCT: S 2 Methyl 3 oxopropanoyl CoA pyruvate carboxyltransferase | (S)-methylmalonyl-CoA(5-) + Pyruvate <=> Oxaloacetate + Propanoyl-CoA | cytosol | - | WP_014882307.1 or ECENHK_RS02635 | -
MALCOAPYRCT: Malonyl CoA pyruvate carboxytransferase | Malonyl-CoA + Pyruvate <=> Acetyl-CoA + Oxaloacetate | cytosol | - | WP_014882307.1 or ECENHK_RS02635 | -
3HPPD: 3-Hydroxypropionate Dehydrogenase | 3-hydroxypropionate + NAD+ <=> H+ + 3-oxopropanoate + NADH | cytosol | 1.1.1.59 | ECENHK_RS10420 | -
MMSAD5: 3-Oxopropanoate:NADP+ oxidoreductase (decarboxylating, CoA-acetylating) | CoA + 3-oxopropanoate + NADP+ <=> H+ + Malonyl-CoA + NADPH | cytosol | - | WP_014884670.1 or WP_014885559.1 or ECENHK_RS10345 or ECENHK_RS21085 or WP_014883668.1 | -
AACOAT: Acetoacetyl Coenzyme A:Acetate Coa-Transferase | Acetoacetate + ATP + CoA => Acetoacetyl-CoA + AMP + Diphosphate | cytosol | 6.2.1.16 | (WP_008500502.1 or ECENHK_RS13545) and unknown gene | -
MICITDr: 2-Methylisocitrate Dehydratase | (Z)-but-2-ene-1,2,3-tricarboxylate + H2O <=> (2S,3R)-3-hydroxybutane-1,2,3-tricarboxylate | cytosol | 4.2.1.99 | ECENHK_RS12535 | -
MME: methylmalonyl-CoA epimerase | (R)-methylmalonyl-CoA(5-) <=> (S)-methylmalonyl-CoA(5-) | cytosol | 5.1.99.1 | ECENHK_RS08220 | -